A KEGG organism pathway
Organism: Herbaspirillum sp. DW155 (Prokaryotes > Bacteria > Betaproteobacteria > Herbaspirillum)
Derived from the reference map by orthology, which does not show that the pathway is active here.

[Genes]
HBDW_03470: RNA pyrophosphohydrolase [K08311; EC 3.6.1.-]
HBDW_17480: Rne/Rng family ribonuclease [K08300; EC 3.1.26.12]
eno (HBDW_29060): (GenBank) phosphopyruvate hydratase [K01689; EC 4.2.1.11]
pnp (HBDW_16230): (GenBank) polyribonucleotide nucleotidyltransferase [K00962; EC 2.7.7.8]
HBDW_15870: DEAD/DEAH box helicase [K11927; EC 5.6.2.7]
HBDW_36860: DEAD/DEAH box helicase [K11927; EC 5.6.2.7]
rnr (HBDW_17230): (GenBank) ribonuclease R [K12573; EC 3.1.13.1]
recQ (HBDW_05010): (GenBank) DNA helicase RecQ [K03654; EC 5.6.2.4]
rho (HBDW_07440): (GenBank) transcription termination factor Rho [K03628]
dnaK (HBDW_05930): (GenBank) molecular chaperone DnaK [K04043]
groL (HBDW_08120): (GenBank) chaperonin GroEL [K04077; EC 5.6.1.7]
groL (HBDW_25500): (GenBank) chaperonin GroEL [K04077; EC 5.6.1.7]
hfq (HBDW_30660): (GenBank) RNA chaperone Hfq [K03666]
ppk1 (HBDW_11020): (GenBank) polyphosphate kinase 1 [K00937; EC 2.7.4.1]
ppk2 (HBDW_38750): (GenBank) polyphosphate kinase 2 [K22468; EC 2.7.4.34]
pcnB (HBDW_06070): (GenBank) polynucleotide adenylyltransferase PcnB [K00970; EC 2.7.7.19]

This pathway is RNA degradation - Herbaspirillum sp. DW155.
KEGG pathway hew03018
Class: Genetic Information Processing > Folding, sorting and degradation
